Citrate cycle (TCA cycle) in Klebsiella pneumoniae (metagenomic species pangenome msp_0030)
Subsystem of Gut microbiome atlas model msp_0030, a genome-scale metabolic model of Klebsiella pneumoniae (metagenomic species pangenome msp_0030). It holds 9 reactions.
The model file names no subsystems; reactions are grouped by the subsystem or pathway that their identifiers have in BiGG, VMH, KEGG or MetaCyc, so a group may be only a fragment of its pathway.

1. Oxalosuccinate:NADP+ oxidoreductase (decarboxylating), EC 1.1.1.42
   H+ + Oxalosuccinate -> CO2 + 2-Oxoglutarate  (cytosol)

2. 2-oxoglutarate:ferredoxin oxidoreductase (decarboxylating), EC 1.2.7.3
   CoA + 2-Oxoglutarate + 2 Oxidizedferredoxin -> CO2 + 2 H+ + Succinyl-CoA + 2 Reducedferredoxin  (cytosol)

3. Pyruvate:carbon-dioxide ligase (ADP-forming), EC 6.4.1.1
   ATP + Pyruvate + H2CO3 <-> ADP + Phosphate + Oxaloacetate + H+  (cytosol)

4. Citrate oxaloacetate-lyase ((pro-3S)-CH2COO- -> acetyl-CoA), EC 2.3.3.1, 2.3.3.3, 4.1.3.7
   H2O + Acetyl-CoA + Oxaloacetate -> CoA + H+ + Citrate  (cytosol)

5. citrate hydro-lyase, EC 4.2.1.3, 4.2.1.4
   Citrate <-> H2O + cis-Aconitate  (cytosol)

6. isocitrate hydro-lyase, EC 4.2.1.3
   Isocitrate <-> H2O + cis-Aconitate  (cytosol)

7. (S)-Malate hydro-lyase, EC 4.2.1.2
   L-Malate <-> H2O + Fumarate  (cytosol)

8. Succinate:ubiquinone oxidoreductase, EC 1.3.5.1
   Succinate + Q <-> Fumarate + QH2  (cytosol)

9. Isocitrate:NADP+ oxidoreductase (decarboxylating), EC 1.1.1.42
   NADPH + H+ + Oxalosuccinate -> NADP + Isocitrate  (cytosol)